Oscillatoria-nigro-viridis (paromita98/RECONSTRUCTION-OF-GENOME-SCALE-METABOLIC-MODEL): tRNA charging
Organism: an organism or community that the file does not name
20 reactions and 22 genes.

1. L-Tyrosine:tRNA(Tyr) ligase (AMP-forming) (rxn06280_c0), EC 6.1.1.1
   ATP + L-Tyrosine + tRNA(Tyr) ⇌ PPi + H+ + AMP + L-Tyrosyl-tRNA(Tyr)  (cytosol)
   Genes: NC_019729_1_3131354_3132556

2. L-Alanine:tRNA(Ala) ligase (AMP-forming) (rxn06300_c0), EC 6.1.1.7
   ATP + L-Alanine + tRNA(Ala) ⇌ PPi + H+ + AMP + L-Alanyl-tRNA  (cytosol)
   Genes: NC_019729_1_1243433_1240809

3. L-Arginine:tRNA(Arg) ligase (AMP-forming) (rxn06432_c0), EC 6.1.1.19
   ATP + L-Arginine + tRNA(Arg) ⇌ PPi + H+ + AMP + L-Arginyl-tRNA  (cytosol)
   Genes: NC_019729_1_3863372_3861639

4. L-Asparagine:tRNA(Asn) ligase (AMP-forming) (rxn06434_c0), EC 6.1.1.22
   ATP + L-Asparagine + tRNA(Asn) ⇌ PPi + H+ + AMP + Asn-tRNA(Asn)  (cytosol)
   Genes: NC_019729_1_2231100_2232443

5. L-Cysteine:tRNA(Cys) ligase (AMP-forming) (rxn06435_c0), EC 6.1.1.16
   ATP + L-Cysteine + tRNA(Cys) ⇌ PPi + H+ + AMP + L-Cysteinyl-tRNA(Cys)  (cytosol)
   Genes: NC_019729_1_5402448_5400904

6. L-Glutamine:tRNA(Gln) ligase (AMP-forming) (rxn06437_c0), EC 6.1.1.18
   ATP + L-Glutamine + tRNA(Gln) ⇌ PPi + H+ + AMP + Gln-tRNA(Gln)  (cytosol)

7. Glycine:tRNA(Gly) ligase (AMP-forming) (rxn06438_c0), EC 6.1.1.14
   ATP + Glycine + tRNA(Gly) → PPi + H+ + AMP + Glycyl-tRNA(Gly)  (cytosol)
   Genes: NC_019729_1_4074978_4077173 and NC_019729_1_956335_957198

8. L-Histidine:tRNA(His) ligase (AMP-forming) (rxn06439_c0), EC 6.1.1.21
   ATP + L-Histidine + tRNA(His) ⇌ PPi + H+ + AMP + L-Histidyl-tRNA(His)  (cytosol)
   Genes: NC_019729_1_3991965_3990724

9. L-Isoleucine:tRNA(Ile) ligase (AMP-forming) (rxn06440_c0), EC 6.1.1.5
   ATP + L-Isoleucine + tRNA(Ile) → PPi + H+ + AMP + L-Isoleucyl-tRNA(Ile)  (cytosol)
   Genes: NC_019729_1_6825799_6828393 or NC_019729_1_7013965_7016451

10. L-Leucine:tRNA(Leu) ligase (AMP-forming) (rxn06441_c0), EC 6.1.1.4
   ATP + L-Leucine + tRNA(Leu) ⇌ PPi + H+ + AMP + L-Leucyl-tRNA  (cytosol)
   Genes: NC_019729_1_1386670_1384073

11. L-Methionine:tRNAMet ligase (AMP-forming) (rxn06443_c0), EC 6.1.1.10
   ATP + L-Methionine + tRNA(Met) ⇌ PPi + H+ + AMP + L-Methionyl-tRNA  (cytosol)
   Genes: NC_019729_1_2695267_2696832

12. L-Phenylalanine:tRNA(Ala) ligase (AMP-forming) (rxn06444_c0), EC 6.1.1.20
   ATP + L-Phenylalanine + tRNA(Phe) ⇌ PPi + H+ + AMP + L-Phenylalanyl-tRNA(Phe)  (cytosol)
   Genes: NC_019729_1_4046984_4047964 and NC_019729_1_4183878_4181419

13. L-Proline:tRNA(Pro) ligase (AMP-forming) (rxn06445_c0), EC 6.1.1.15
   ATP + L-Proline + tRNA(Pro) ⇌ PPi + 2 H+ + AMP + L-Prolyl-tRNA(Pro)  (cytosol)
   Genes: NC_019729_1_4713794_4712004

14. L-Serine:tRNA(Ser) ligase (AMP-forming) (rxn06446_c0), EC 6.1.1.11
   ATP + L-Serine + tRNA(Ser) ⇌ PPi + 2 H+ + AMP + L-Seryl-tRNA(Ser)  (cytosol)
   Genes: NC_019729_1_189661_190938

15. L-Threonine:tRNA(Thr) ligase (AMP-forming) (rxn06447_c0), EC 6.1.1.3
   ATP + L-Threonine + tRNA(Thr) ⇌ PPi + 2 H+ + AMP + L-Threonyl-tRNA(Thr)  (cytosol)
   Genes: NC_019729_1_6986129_6984363

16. L-Tryptophan -tRNA(Trp) ligase (AMP-forming) (rxn06448_c0), EC 6.1.1.2
   ATP + L-Tryptophan + tRNA(Trp) → PPi + H+ + AMP + L-Tryptophanyl-tRNA(Trp)  (cytosol)
   Genes: NC_019729_1_4325343_4326332

17. L-Valine:tRNAVal ligase (AMP-forming) (rxn06449_c0), EC 6.1.1.9
   ATP + L-Valine + tRNA(Val) ⇌ PPi + H+ + AMP + L-Valyl-tRNA(Val)  (cytosol)
   Genes: NC_019729_1_6825799_6828393 or NC_019729_1_7014013_7016676

18. L-Aspartate:tRNA(Asp) ligase (AMP-forming) (rxn06936_c0), EC 6.1.1.23
   ATP + L-Aspartate + tRNA(Asp) ⇌ PPi + H+ + AMP + L-Aspartyl-tRNA(Asp)  (cytosol)
   Genes: NC_019729_1_5743275_5745038

19. L-Glutamate:tRNA(Glu) ligase (AMP-forming) (rxn06937_c0), EC 6.1.1.17
   ATP + L-Glutamate + tRNA-Glu → PPi + H+ + AMP + L-Glutamyl-tRNA-Glu  (cytosol)
   Genes: NC_019729_1_7333256_7334617

20. Lysyl-tRNA synthetase (rxn08857_c0), EC 6.1.1.6
   ATP + L-Lysine + tRNA(Lys) ⇌ PPi + H+ + AMP + L-Lysine-tRNA (Lys)  (cytosol)
   Genes: NC_019729_1_7471421_7472959